One subsystem of DBVPG1788 (cdanielmachado/yeast_36_strains), a genome-scale metabolic model of Saccharomyces cerevisiae S288C: 34 reactions and 32 genes.
The model file names no subsystems; reactions are grouped by the subsystem or pathway that their identifiers have in BiGG, VMH, KEGG or MetaCyc, so a group may be only a fragment of its pathway.

1. CDP Diacylglycerol synthetase  yeast specific  mitochondrial
   CTP + H+ + 0.01 Phosphatidate yeast specific ⇌ 0.01 CDPdiacylglycerol yeast specific + Diphosphate  (mitochondria)
   Genes: CDS1 [YBR029C]

2. CDP diacylglycerol  serine O phosphatidyltransferae  yeast specific  mitochondrial
   0.01 CDPdiacylglycerol yeast specific + Glycerol 3-phosphate ⇌ CMP + H+ + 0.01 Phosphatidylglycerophosphate yeast specific  (mitochondria)
   Genes: PGS1 [YCL004W]

3. Phosphatidylglycerol phosphate phosphatase A  yeast specific  mitochondrial
   H2O + 0.01 Phosphatidylglycerophosphate yeast specific → 0.01 Phosphatidylglycerol yeast specific + Phosphate  (mitochondria)

4. Cardiolipin synthase  yeast specific  mitochondrial
   0.01 CDPdiacylglycerol yeast specific + 0.01 Phosphatidylglycerol yeast specific → 0.01 Cardiolipin yeast specific + CMP + H+  (mitochondria)
   Genes: CRD1 [YDL142C]

5. Phosphatidylserine synthase  yeast specific  mitochondrial
   0.01 CDPdiacylglycerol yeast specific + L-Serine ⇌ CMP + H+ + 0.01 Phosphatidylserine yeast specific  (mitochondria)
   Genes: CHO1 [YER026C]

6. Phosphatidylserine decarboxylase  yeast specific  mitochondrial
   H+ + 0.01 Phosphatidylserine yeast specific → CO2 + 0.01 Phosphatidylethanolamine yeast specific  (mitochondria)
   Genes: PSD1 [YNL169C]

7. Glycerol 3 phosphate acyltransferase  glycerol 3 phosphate   yeast specific
   0.02 Decanoyl-CoA (n-C10:0CoA) + 0.06 Dodecanoyl-CoA (n-C12:0CoA) + Glycerol 3-phosphate + 0.17 Hexadecenoyl-CoA (n-C16:1CoA) + 0.09 Octadecynoyl CoA n C182CoA + 0.24 Octadecenoyl-CoA (n-C18:1CoA) + 0.27 Palmitoyl-CoA (n-C16:0CoA) + 0.05 Stearoyl-CoA (n-C18:0CoA) + 0.1 Tetradecanoyl-CoA (n-C14:0CoA) → 0.01 1 Acyl sn glycerol 3 phosphate + CoA  (cytosol)
   Genes: GPT2 [YKR067W] or SCT1 [YBL011W]

8. 1 Acyl glycerol 3 phosphate acyltransferase  yeast specific
   0.01 1 Acyl sn glycerol 3 phosphate + 0.02 Decanoyl-CoA (n-C10:0CoA) + 0.06 Dodecanoyl-CoA (n-C12:0CoA) + 0.17 Hexadecenoyl-CoA (n-C16:1CoA) + 0.09 Octadecynoyl CoA n C182CoA + 0.24 Octadecenoyl-CoA (n-C18:1CoA) + 0.27 Palmitoyl-CoA (n-C16:0CoA) + 0.05 Stearoyl-CoA (n-C18:0CoA) + 0.1 Tetradecanoyl-CoA (n-C14:0CoA) → CoA + 0.01 Phosphatidate yeast specific  (cytosol)
   Genes: SLC1 [YDL052C] or unknown gene

9. Diacylglycerol pyrophosphate phosphatase  yeast specific
   H2O + 0.01 Phosphatidate yeast specific → 0.01 1 2 Diacylglycerol yeast specific + Phosphate  (cytosol)
   Genes: LPP1 [YDR503C] or DPP1 [YDR284C]

10. Diacylglycerol cholinephosphotransferase  yeast specific
   0.01 1 2 Diacylglycerol yeast specific + CDPcholine → CMP + H+ + 0.01 Phosphatidylcholine yeast specific  (cytosol)
   Genes: CPT1 [YNL130C] or EPT1 [YHR123W]

11. Ethanolaminephosphotransferase  yeast specific
   0.01 1 2 Diacylglycerol yeast specific + CDPethanolamine ⇌ CMP + H+ + 0.01 Phosphatidylethanolamine yeast specific  (cytosol)
   Genes: EPT1 [YHR123W]

12. Phosphatidylethanolamine N methyltransferase  yeast specific
   S-Adenosyl-L-methionine + 0.01 Phosphatidylethanolamine yeast specific → S-Adenosyl-L-homocysteine + H+ + 0.01 Phosphatidyl N methylethanolamine yeast specific  (cytosol)
   Genes: CHO2 [YGR157W]

13. Methylene fatty acyl phospholipid synthase  yeast specific
   S-Adenosyl-L-methionine + 0.01 Phosphatidyl N methylethanolamine yeast specific → S-Adenosyl-L-homocysteine + H+ + 0.01 Phosphatidyl N dimethylethanolamine  (cytosol)
   Genes: OPI3 [YJR073C]

14. Phosphatidyl N methylethanolamine N methyltransferase  yeast specific
   S-Adenosyl-L-methionine + 0.01 Phosphatidyl N dimethylethanolamine → S-Adenosyl-L-homocysteine + H+ + 0.01 Phosphatidylcholine yeast specific  (cytosol)
   Genes: OPI3 [YJR073C]

15. CDP Diacylglycerol synthetase  yeast specific
   CTP + H+ + 0.01 Phosphatidate yeast specific ⇌ 0.01 CDPdiacylglycerol yeast specific + Diphosphate  (cytosol)
   Genes: CDS1 [YBR029C]

16. Phosphatidylinositol synthase  yeast specific
   0.01 CDPdiacylglycerol yeast specific + Myo-Inositol → CMP + H+ + 0.01 Phosphatidyl 1D myo inositol yeast specific  (cytosol)
   Genes: PIS1 [YPR113W]

17. 1 phosphatidylinositol 3 kinase  yeast specific
   ATP + 0.01 Phosphatidyl 1D myo inositol yeast specific → ADP + H+ + 0.01 Phosphatidyl 1D myo 3 inositol yeast specific  (cytosol)
   Genes: VPS34 [YLR240W] or TOR2 [YKL203C] or TOR1 [YJR066W]

18. Phosphatidylinositol 3 phosphate 4 kinase  yeast specific
   ATP + 0.01 Phosphatidyl 1D myo 3 inositol yeast specific → ADP + H+ + 0.01 Phosphatidyl 1D myo inositol 3 4 bisphosphate yeast specific  (cytosol)

19. Phosphatidylinositol 3 phosphate 5 kinase  yeast specfic
   ATP + 0.01 Phosphatidyl 1D myo 3 inositol yeast specific → ADP + H+ + 0.01 1 Phosphatidyl D myo inositol 3 5 bisphosphate yeast specific  (cytosol)
   Genes: FAB1 [YFR019W]

20. 1 phosphatidylinositol 3 5 bisphosphate 5 phosphatase  yeast specific
   H2O + 0.01 1 Phosphatidyl D myo inositol 3 5 bisphosphate yeast specific → Phosphate + 0.01 Phosphatidyl 1D myo 3 inositol yeast specific  (cytosol)
   Genes: INP53 [YOR109W] or INP52 [YNL106C] or SAC1 [YKL212W]

21. Phosphatidylinositol 4 kinase  yeast specific
   ATP + 0.01 Phosphatidyl 1D myo inositol yeast specific → ADP + H+ + 0.01 Phosphatidyl 1D myo 4 inositol yeast specific  (cytosol)
   Genes: PIK1 [YNL267W] or STT4 [YLR305C]

22. Phosphatidylinositol 4 phosphate 5 kinase  yeast specfic
   ATP + 0.01 Phosphatidyl 1D myo 4 inositol yeast specific → ADP + H+ + 0.01 1 Phosphatidyl D myo inositol 4 5 bisphosphate yeast specific  (cytosol)
   Genes: MSS4 [YDR208W]

23. 1 phosphatidylinositol 4 5 bisphosphate 5 phosphatase  yeast specific
   H2O + 0.01 1 Phosphatidyl D myo inositol 4 5 bisphosphate yeast specific → Phosphate + 0.01 Phosphatidyl 1D myo 4 inositol yeast specific  (cytosol)
   Genes: INP54 [YOL065C] or INP52 [YNL106C] or INP53 [YOR109W] or INP51 [YIL002C]

24. 1 phosphatidylinositol 4 5 bisphosphate phosphodiesterase  yeast specific
   H2O + 0.01 1 Phosphatidyl D myo inositol 4 5 bisphosphate yeast specific → 0.01 1 2 Diacylglycerol yeast specific + H+ + 1D myo Inositol 1 4 5 trisphosphate  (cytosol)
   Genes: PLC1 [YPL268W]

25. Phosphatidylserine synthase  yeast specific
   0.01 CDPdiacylglycerol yeast specific + L-Serine ⇌ CMP + H+ + 0.01 Phosphatidylserine yeast specific  (cytosol)
   Genes: CHO1 [YER026C]

26. Phosphatidate kinase  yeast specific
   ATP + 0.01 Phosphatidate yeast specific → ADP + 0.01 Diacylglycerol pyrophosphate yeast specific  (cytosol)

27. Lipid phosphate phosphatase  yeast specific
   0.01 Diacylglycerol pyrophosphate yeast specific + H2O → H+ + 0.01 Phosphatidate yeast specific + Phosphate  (cytosol)
   Genes: DPP1 [YDR284C] or LPP1 [YDR503C]

28. Glycerol 3 phosphate acyltransferase  glycerone phosphate   yeast specific
   0.02 Decanoyl-CoA (n-C10:0CoA) + 0.06 Dodecanoyl-CoA (n-C12:0CoA) + Dihydroxyacetone phosphate + 0.17 Hexadecenoyl-CoA (n-C16:1CoA) + 0.09 Octadecynoyl CoA n C182CoA + 0.24 Octadecenoyl-CoA (n-C18:1CoA) + 0.27 Palmitoyl-CoA (n-C16:0CoA) + 0.05 Stearoyl-CoA (n-C18:0CoA) + 0.1 Tetradecanoyl-CoA (n-C14:0CoA) → 0.01 1 Acyl glycerone 3 phosphate yeast specific + CoA  (cytosol)
   Genes: GPT2 [YKR067W] or SCT1 [YBL011W]

29. Acyldihydroxyacetonephosphate reductase  yeast specific
   0.01 1 Acyl glycerone 3 phosphate yeast specific + H+ + NADPH → 0.01 1 Acyl sn glycerol 3 phosphate + NADP+  (cytosol)
   Genes: AYR1 [YIL124W]

30. Lyso phosphatidylcholine acyltransferase acyltransferase  yeast specific
   0.01 1 Acyl sn glycerol 3 phosphocholine yeast specific + 0.02 Decanoyl-CoA (n-C10:0CoA) + 0.06 Dodecanoyl-CoA (n-C12:0CoA) + 0.17 Hexadecenoyl-CoA (n-C16:1CoA) + 0.09 Octadecynoyl CoA n C182CoA + 0.24 Octadecenoyl-CoA (n-C18:1CoA) + 0.27 Palmitoyl-CoA (n-C16:0CoA) + 0.05 Stearoyl-CoA (n-C18:0CoA) + 0.1 Tetradecanoyl-CoA (n-C14:0CoA) → CoA + 0.01 Phosphatidylcholine yeast specific  (cytosol)
   Genes: TAZ1 [YPR140W]

31. Inositol 1 3 4 5 6 pentakisphosphate 2 kinase  nuclear
   ATP + 1D myo Inositol 1 3 4 5 6 pentakisphosphate → ADP + H+ + Myo-Inositol hexakisphosphate  (nucleus)
   Genes: IPK1 [YDR315C]

32. Phosphatidylinositol 4 kinase  nuclear  yeast specifc
   ATP + 0.01 Phosphatidyl 1D myo inositol yeast specific → ADP + H+ + 0.01 Phosphatidyl 1D myo 4 inositol yeast specific  (nucleus)
   Genes: PIK1 [YNL267W]

33. Phosphatidylserine decarboxylase  yeast specific  Golgi
   H+ + 0.01 Phosphatidylserine yeast specific → CO2 + 0.01 Phosphatidylethanolamine yeast specific  (golgi apparatus)
   Genes: PSD2 [YGR170W]

34. Phosphatidylserine decarboxylase  yeast specific  vacuolar
   H+ + 0.01 Phosphatidylserine yeast specific → CO2 + 0.01 Phosphatidylethanolamine yeast specific  (vacuole)
   Genes: PSD2 [YGR170W]

Genes: AYR1, SLC1, PGS1, CRD1, CPT1, EPT1, LPP1, DPP1, CDS1, GPT2, SCT1, TAZ1, OPI3, IPK1, CHO2, INP53, INP52, SAC1, FAB1, INP54, INP51, PLC1, MSS4, VPS34, TOR2, TOR1, PIK1, STT4, PIS1, PSD2, PSD1, CHO1

Subsystem: Phospholipid Biosynthesis